One subsystem of AGORA2 Enterococcus faecalis TX1341, a genome-scale metabolic model of Enterococcus faecalis TX1341, version 2.01: 11 reactions and 14 genes.

1. Lysine biosynthesis AAA pathway 2/AcetylCoA to Lysine
   N2-Acetyl-L-aminoadipyl-delta-phosphate + NADPH → N2-Acetyl-L-aminoadipate semialdehyde + NADP+ + phosphate  (cytosol)
   Genes: HMPREF9517_RS17325 or WP_002360553.1

2. N2-(D-1-carboxylethyl)-L-lysine:NADP+ oxidoreductase (L-lysine-forming)
   H2O + Lysopine + NADP+ ⇌ H+ + L-lysine + NADPH + Pyruvate  (cytosol)
   Genes: HMPREF9517_RS10305 or WP_002363318.1 or WP_002362189.1 or HMPREF9517_RS17735

3. lysine decarboxylase, EC 4.1.1.18
   H+ + L-lysine → 1,5-Diaminopentane + CO2  (cytosol)

4. 4-hydroxy-tetrahydrodipicolinate synthase
   L-Aspartate 4-semialdehyde + Pyruvate ⇌ 4-hydroxy-tetrahydrodipicolinate + H2O + H+  (cytosol)
   Genes: 749514.3.2678.peg

5. 4-hydroxy-tetrahydrodipicolinate reductase
   4-hydroxy-tetrahydrodipicolinate + H+ + NADH ⇌ H2O + NAD+ + 2,3,4,5-Tetrahydrodipicolinate  (cytosol)
   Genes: 749514.3.454.peg

6. L,L-diaminopimelate aminotransferase (irreversible)
   L-glutamate + H2O + H+ + 2,3,4,5-Tetrahydrodipicolinate → LL-2,6-Diaminoheptanedioate + 2-Oxoglutarate  (cytosol)
   Genes: 749514.3.958.peg

7. diaminopimelate epimerase, EC 5.1.1.7
   LL-2,6-Diaminoheptanedioate ⇌ meso-2,6-Diaminoheptanedioate  (cytosol)
   Genes: HMPREF9517_RS11605 or WP_002370226.1

8. Acetyl-L,L-diaminopimelate aminotransferase, EC 2.6.1.-
   2-Oxoglutarate + N6-Acetyl-LL-2,6-diaminoheptanedioate ⇌ N Acetyl L 2 amino 6 oxopimelate + L-glutamate  (cytosol)
   Genes: 749514.3.959.peg

9. 2,3,4,5-Tetrahydrodipicolinate:NAD+ oxidoreductase
   NAD+ + 2,3,4,5-Tetrahydrodipicolinate ⇌ 2,3-Dihydrodipicolinate + H+ + NADH  (cytosol)
   Genes: WP_002391225.1

10. dihydrodipicolinate reductase (NADPH), EC 1.3.1.26
   2,3-Dihydrodipicolinate + H+ + NADPH → NADP+ + 2,3,4,5-Tetrahydrodipicolinate  (cytosol)
   Genes: WP_002391225.1

11. N-acetyl-L,L-diaminopimelate deacetylase irreversible
   H2O + N6-Acetyl-LL-2,6-diaminoheptanedioate → LL-2,6-Diaminoheptanedioate + Acetate  (cytosol)
   Genes: 749514.3.1560_17.peg

Genes: 749514.3.958.peg, 749514.3.454.peg, 749514.3.2678.peg, HMPREF9517_RS17325, WP_002360553.1, 749514.3.959.peg, HMPREF9517_RS10305, WP_002363318.1, WP_002362189.1, HMPREF9517_RS17735, 749514.3.1560_17.peg, HMPREF9517_RS11605, WP_002370226.1, WP_002391225.1

Subsystem: Lysine metabolism